Phospholipid Biosynthesis CL(14:0/16:0/14:0/14:0) (SMP0593261)

Organism: Escherichia coli DORA_B_14
Category: Metabolite Pathway / Metabolic

Description:
Phospholipids are membrane components in E. coli. The major phospholipids of E. coli are phosphatidylethanolamine, phosphatidylglycerol, and cardiolipin. All phospholipids contain sn-glycerol-3-phosphate esterified with fatty acids at the sn-1 and sn-2 positions. The reaction starts from a glycerone phosphate (dihydroxyacetone phosphate) produced in glycolysis. The glycerone phosphate is transformed into an sn-glycerol 3-phosphate (glycerol 3 phosphate) by NADPH-driven glycerol-3-phosphate dehydrogenase. sn-Glycerol 3-phosphate is transformed to a 1-acyl-sn-glycerol 3-phosphate (lysophosphatidic acid). This can be achieved by an sn-glycerol-3-phosphate acyltransferase that interacts either with a long-chain acyl-CoA or with an acyl-[acp]. The 1-acyl-sn-glycerol 3-phosphate is transformed into a 1,2-diacyl-sn-glycerol 3-phosphate (phosphatidic acid) through a 1-acylglycerol-3-phosphate O-acyltransferase. This compound is then converted into a CPD-diacylglycerol through a CTP phosphatidate cytididyltransferase. CPD-diacylglycerol can be transformed either into an L-1-phosphatidylserine or an L-1-phosphatidylglycerol-phosphate through a phosphatidylserine synthase or a phosphatidylglycerophosphate synthase, respectively. The L-1-phosphatidylserine transforms into L-1-phosphatidylethanolamine through a phosphatidylserine decarboxylase. On the other hand, L-1-phosphatidylglycerol-phosphate gets transformed into an L-1-phosphatidyl-glycerol through a phosphatidylglycerophosphatase. These 2 products combine to produce a cardiolipin and an ethanolamine. The L-1 phosphatidyl-glycerol can also interact with cardiolipin synthase resulting in a glycerol and a cardiolipin.

References:
PMID 8041620, PMID 9278503, PMID 16738553, PMID 10074094, PMID 6251087, PMID 6997313, PMID 1557036, PMID 2995358, PMID 2002065, PMID 9205837, PMID 3042771, PMID 7610040, PMID 3003065, PMID 8195097, PMID 9097040, PMID 2846511, PMID 8940025